Pentose and glucuronate interconversions - Halomonas sp. M1
KEGG pathway hamz00040
Organism: Halomonas sp. M1 (Prokaryotes > Bacteria > other Gammaproteobacteria > Halomonas)
Genes are placed on KEGG's reference pathway by orthology. The organism may not use every step.
Only part of this genome's gene assignments is listed here.
Class: Metabolism > Carbohydrate metabolism

Reactions:
D-Glucose 1-phosphate => UDP-glucose. UTP + D-Glucose 1-phosphate <=> Diphosphate + UDP-glucose (R00289, EC 2.7.7.9). Catalysed by UTP--glucose-1-phosphate uridylyltransferase: P8S55_04895.
D-Ribulose 5-phosphate <=> D-Xylulose 5-phosphate (R01529, EC 5.1.3.1). Catalysed by ribulose-phosphate 3-epimerase: rpe (P8S55_05140).
